Pyrimidine metabolism in an organism or community that the file does not name
Subsystem of bin26.mdl (vicru93/Community-scale-metabolic-modelling-in-AD), a genome-scale metabolic model of an organism or community that the file does not name. It holds 35 reactions and 53 genes.
The model file names no subsystems; reactions are grouped by the subsystem or pathway that their identifiers have in BiGG, VMH, KEGG or MetaCyc, so a group may be only a fragment of its pathway.

1. ATP:CMP phosphotransferase, EC 2.7.4.14, 2.7.4.25
   ATP + CMP + H+ <-> ADP + CDP  (cytosol)
   Genes: Anotacion_Arquea_Bin26_A6.CDS.421_mRNA and Anotacion_Arquea_Bin26_A6.CDS.421

2. ATP:CDP phosphotransferase, EC 2.7.4.6
   ATP + CDP <-> ADP + CTP  (cytosol)
   Genes: Anotacion_Arquea_Bin26_A6.CDS.1303 and Anotacion_Arquea_Bin26_A6.CDS.1303_mRNA

3. 2'-Deoxyuridine 5'-triphosphate:oxydized-thioredoxin 2'-oxidoreductase, EC 1.17.4.2
   CTP + trdrd -> H2O + dCTP + trdox  (cytosol)
   Genes: Anotacion_Arquea_Bin26_A6.CDS.1087 and Anotacion_Arquea_Bin26_A6.CDS.1087_mRNA

4. ATP:dCDP phosphotransferase, EC 2.7.4.6
   ATP + dCDP <-> ADP + dCTP  (cytosol)
   Genes: Anotacion_Arquea_Bin26_A6.CDS.1303 and Anotacion_Arquea_Bin26_A6.CDS.1303_mRNA

5. dCTP aminohydrolase, EC 3.5.4.13
   H2O + H+ + dCTP -> NH3 + dUTP  (cytosol)
   Genes: Anotacion_Arquea_Bin26_A6.CDS.474_mRNA and Anotacion_Arquea_Bin26_A6.CDS.474

6. ATP:dUDP phosphotransferase, EC 2.7.4.6
   ATP + dUDP <-> ADP + dUTP  (cytosol)
   Genes: Anotacion_Arquea_Bin26_A6.CDS.1303 and Anotacion_Arquea_Bin26_A6.CDS.1303_mRNA

7. dUTP nucleotidohydrolase, EC 3.6.1.23, 3.6.1.19
   H2O + dUTP -> PPi + 2 H+ + dUMP  (cytosol)
   Genes: Anotacion_Arquea_Bin26_A6.CDS.1254_mRNA and Anotacion_Arquea_Bin26_A6.CDS.1254

8. ATP:dUMP phosphotransferase, EC 2.7.4.4, 2.7.4.9
   ATP + H+ + dUMP <-> ADP + dUDP  (cytosol)
   Genes: Anotacion_Arquea_Bin26_A6.CDS.2049_mRNA and Anotacion_Arquea_Bin26_A6.CDS.2047 and Anotacion_Arquea_Bin26_A6.CDS.2049 and Anotacion_Arquea_Bin26_A6.CDS.2047_mRNA

9. 2'-Deoxyuridine 5'-monophosphate phosphohydrolase, EC 3.1.3.5
   H2O + dUMP -> Phosphate + Deoxyuridine  (cytosol)
   Genes: Anotacion_Arquea_Bin26_A6.CDS.515 and Anotacion_Arquea_Bin26_A6.CDS.515_mRNA

10. 5,10-Methylenetetrahydrofolate:dUMP C-methyltransferase, EC 2.1.1.45
   5-10-Methylenetetrahydrofolate + dUMP -> dTMP + Dihydrofolate  (cytosol)
   Genes: Anotacion_Arquea_Bin26_A6.CDS.447_mRNA and Anotacion_Arquea_Bin26_A6.CDS.447 and Anotacion_Arquea_Bin26_A6.CDS.47_mRNA and Anotacion_Arquea_Bin26_A6.CDS.802 and Anotacion_Arquea_Bin26_A6.CDS.449_mRNA and Anotacion_Arquea_Bin26_A6.CDS.802_mRNA and Anotacion_Arquea_Bin26_A6.CDS.47 and Anotacion_Arquea_Bin26_A6.CDS.449

11. Thymidylate 5'-phosphohydrolase, EC 3.1.3.5, 3.1.3.35
   H2O + dTMP -> Phosphate + Thymidine  (cytosol)
   Genes: Anotacion_Arquea_Bin26_A6.CDS.515 and Anotacion_Arquea_Bin26_A6.CDS.515_mRNA

12. ATP:dTMP phosphotransferase, EC 2.7.4.13, 2.7.4.12, 2.7.4.9
   ATP + H+ + dTMP <-> ADP + dTDP  (cytosol)
   Genes: Anotacion_Arquea_Bin26_A6.CDS.2049_mRNA and Anotacion_Arquea_Bin26_A6.CDS.2047 and Anotacion_Arquea_Bin26_A6.CDS.2049 and Anotacion_Arquea_Bin26_A6.CDS.2047_mRNA

13. ATP:dTDP phosphotransferase, EC 2.7.4.6
   ATP + dTDP <-> ADP + TTP  (cytosol)
   Genes: Anotacion_Arquea_Bin26_A6.CDS.1303 and Anotacion_Arquea_Bin26_A6.CDS.1303_mRNA

14. 5,10-methylenetetrahydrofolate,NADPH:dUMP C-methyltransferase, EC 2.1.1.148
   5-10-Methylenetetrahydrofolate + dUMP + FADH2 -> FAD + H+ + Tetrahydrofolate + dTMP  (cytosol)

15. NADPH:oxidized-thioredoxin oxidoreductase, EC 1.6.4.5, 1.8.1.9
   NADPH + H+ + trdox <-> NADP + trdrd  (cytosol)
   Genes: Anotacion_Arquea_Bin26_A6.CDS.1856_mRNA and Anotacion_Arquea_Bin26_A6.CDS.1856

16. 2'-Deoxyuridine 5'-triphosphate:oxydized-thioredoxin 2'-oxidoreductase, EC 1.17.4.2
   UTP + trdrd -> H2O + dUTP + trdox  (cytosol)
   Genes: Anotacion_Arquea_Bin26_A6.CDS.1087 and Anotacion_Arquea_Bin26_A6.CDS.1087_mRNA

17. CTP aminohydrolase, EC 3.5.4.13
   H2O + CTP + H+ -> NH3 + UTP  (cytosol)
   Genes: Anotacion_Arquea_Bin26_A6.CDS.474_mRNA and Anotacion_Arquea_Bin26_A6.CDS.474

18. UTP:L-glutamine amido-ligase (ADP-forming), EC 6.3.4.2
   H2O + ATP + L-Glutamine + UTP -> ADP + Phosphate + L-Glutamate + CTP + 2 H+  (cytosol)
   Genes: Anotacion_Arquea_Bin26_A6.CDS.1592_mRNA and Anotacion_Arquea_Bin26_A6.CDS.1592

19. UTP:ammonia ligase(ADP-forming), EC 6.3.4.2
   ATP + NH3 + UTP -> ADP + Phosphate + CTP + 2 H+  (cytosol)
   Genes: Anotacion_Arquea_Bin26_A6.CDS.1592_mRNA and Anotacion_Arquea_Bin26_A6.CDS.1592

20. ATP:UDP phosphotransferase, EC 2.7.4.6
   ATP + UDP <-> ADP + UTP  (cytosol)
   Genes: Anotacion_Arquea_Bin26_A6.CDS.1303 and Anotacion_Arquea_Bin26_A6.CDS.1303_mRNA

21. ATP:2'-deoxy-5-hydroxymethylcytidine-5'-diphosphate phosphotransferase, EC 2.7.4.6
   ATP + 2'-Deoxy-5-hydroxymethylcytidine-5'-diphosphate -> ADP + 2'-Deoxy-5-hydroxymethylcytidine-5'-triphosphate  (cytosol)
   Genes: Anotacion_Arquea_Bin26_A6.CDS.1303 and Anotacion_Arquea_Bin26_A6.CDS.1303_mRNA

22. ATP:dCMP phosphotransferase, EC 2.7.4.14, 2.7.4.25
   ATP + H+ + dCMP <-> ADP + dCDP  (cytosol)
   Genes: Anotacion_Arquea_Bin26_A6.CDS.421_mRNA and Anotacion_Arquea_Bin26_A6.CDS.421

23. 2'-Deoxycytidine 5'-monophosphate phosphohydrolase, EC 3.1.3.5, 3.1.3.-
   H2O + dCMP -> Phosphate + Deoxycytidine  (cytosol)
   Genes: Anotacion_Arquea_Bin26_A6.CDS.515 and Anotacion_Arquea_Bin26_A6.CDS.515_mRNA

24. Cytosine aminohydrolase, EC 3.5.4.1
   H2O + H+ + Cytosine -> NH3 + Uracil  (cytosol)
   Genes: Anotacion_Arquea_Bin26_A6.CDS.1156_mRNA and Anotacion_Arquea_Bin26_A6.CDS.1555_mRNA and Anotacion_Arquea_Bin26_A6.CDS.2087 and Anotacion_Arquea_Bin26_A6.CDS.2087_mRNA and Anotacion_Arquea_Bin26_A6.CDS.1156 and Anotacion_Arquea_Bin26_A6.CDS.1555

25. UMP:diphosphate phospho-alpha-D-ribosyltransferase, EC 2.4.2.9
   Uracil + PRPP -> PPi + H+ + UMP  (cytosol)
   Genes: Anotacion_Arquea_Bin26_A6.CDS.938_mRNA and Anotacion_Arquea_Bin26_A6.CDS.938

26. Uridine 5'-monophosphate phosphohydrolase, EC 3.1.3.5
   H2O + UMP -> Phosphate + Uridine  (cytosol)
   Genes: Anotacion_Arquea_Bin26_A6.CDS.515 and Anotacion_Arquea_Bin26_A6.CDS.515_mRNA

27. ATP:UMP phosphotransferase, EC 2.7.4.4, 2.7.4.14, 2.7.4.22
   ATP + H+ + UMP <-> ADP + UDP  (cytosol)
   Genes: Anotacion_Arquea_Bin26_A6.CDS.1232

28. (S)-Dihydroorotate amidohydrolase, EC 3.5.2.3
   H2O + S-Dihydroorotate <-> H+ + N-Carbamoyl-L-aspartate  (cytosol)
   Genes: Anotacion_Arquea_Bin26_A6.CDS.949_mRNA and Anotacion_Arquea_Bin26_A6.CDS.949

29. Cytidine-5'-monophosphate phosphohydrolase, EC 3.1.3.5, 3.1.3.91
   H2O + CMP -> Phosphate + Cytidine  (cytosol)
   Genes: Anotacion_Arquea_Bin26_A6.CDS.515 and Anotacion_Arquea_Bin26_A6.CDS.515_mRNA

30. 5-Methylcytosine aminohydrolase, EC 3.5.4.1
   H2O + H+ + 5-Methylcytosine -> NH3 + Thymine  (cytosol)
   Genes: Anotacion_Arquea_Bin26_A6.CDS.1156_mRNA and Anotacion_Arquea_Bin26_A6.CDS.1555_mRNA and Anotacion_Arquea_Bin26_A6.CDS.2087 and Anotacion_Arquea_Bin26_A6.CDS.2087_mRNA and Anotacion_Arquea_Bin26_A6.CDS.1156 and Anotacion_Arquea_Bin26_A6.CDS.1555

31. hydrogen-carbonate:L-glutamine amido-ligase (ADP-forming, carbamate-phosphorylating), EC 6.3.5.5
   H2O + 2 ATP + L-Glutamine + H2CO3 -> 2 ADP + Phosphate + L-Glutamate + 2 H+ + Carbamoylphosphate  (cytosol)
   Genes: Anotacion_Arquea_Bin26_A6.CDS.393 and Anotacion_Arquea_Bin26_A6.CDS.91_mRNA and Anotacion_Arquea_Bin26_A6.CDS.91 and Anotacion_Arquea_Bin26_A6.CDS.92_mRNA and Anotacion_Arquea_Bin26_A6.CDS.393_mRNA and Anotacion_Arquea_Bin26_A6.CDS.92

32. Carbamoyl-phosphate:L-aspartate carbamoyltransferase, EC 2.1.3.2
   L-Aspartate + Carbamoylphosphate -> Phosphate + H+ + N-Carbamoyl-L-aspartate  (cytosol)
   Genes: (Anotacion_Arquea_Bin26_A6.CDS.301_mRNA and Anotacion_Arquea_Bin26_A6.CDS.301) or (Anotacion_Arquea_Bin26_A6.CDS.795 and Anotacion_Arquea_Bin26_A6.CDS.795_mRNA)

33. (S)-dihydroorotate:NAD+ oxidoreductase, EC 1.3.1.14, 1.3.3.2
   NAD + S-Dihydroorotate <-> NADH + H+ + Orotate  (cytosol)
   Genes: (Anotacion_Arquea_Bin26_A6.CDS.926 and Anotacion_Arquea_Bin26_A6.CDS.926_mRNA) or (Anotacion_Arquea_Bin26_A6.CDS.927_mRNA and Anotacion_Arquea_Bin26_A6.CDS.927)

34. Orotidine-5'-phosphate:diphosphate phospho-alpha-D-ribosyl-transferase, EC 2.4.2.10
   PRPP + Orotate -> PPi + H+ + Orotidylic acid  (cytosol)

35. orotidine-5'-phosphate carboxy-lyase (UMP-forming), EC 4.1.1.23
   Orotidylic acid + H+ -> CO2 + UMP  (cytosol)